Glycerolipid metabolism in Grimontia hollisae
Subsystem of KBase model GCF_001558255.1, a genome-scale metabolic model of Grimontia hollisae. It holds 3 reactions and 6 genes.
The model file names no subsystems; reactions are grouped by the subsystem or pathway that their identifiers have in BiGG, VMH, KEGG or MetaCyc, so a group may be only a fragment of its pathway.

1. glycerol:NAD+ 2-oxidoreductase (rxn00762_c0), EC 1.1.1.6
   NAD + Glycerol <=> NADH + H+ + Glycerone  (cytosol)
   Genes: tnpC [AL542_RS00980]

2. ATP:glycerol 3-phosphotransferase (rxn00615_c0), EC 2.7.1.30
   ATP + Glycerol <=> ADP + H+ + Glycerol-3-phosphate  (cytosol)
   Genes: AL542_RS08535 and AL542_RS17370

3. Glycerol:NAD+ oxidoreductase (rxn00763_c0), EC 1.1.1.-, 1.1.1.1, 1.1.1.21
   NAD + Glycerol <=> NADH + H+ + D-Glyceraldehyde  (cytosol)
   Genes: doeA [AL542_RS02345] and AL542_RS01035 and AL542_RS04110

Genes: tnpC, AL542_RS08535, AL542_RS17370, doeA, AL542_RS01035, AL542_RS04110